Pathway: Biosynthesis of amino acids - Halopseudomonas maritima
KEGG pathway harr01230
Organism: Halopseudomonas maritima (Prokaryotes > Bacteria > other Gammaproteobacteria > Halopseudomonas)
The steps and any description are KEGG's general ones. This genome's genes are matched to them by orthology.
Class: Pathway map

This map presents a modular architecture of the biosynthesis pathways of twenty amino acids, which may be viewed as consisting of the core part and its extensions. The core part is the KEGG module for conversion of three-carbon compounds from glyceraldehyde-3P to pyruvate, together with the pathways around serine and glycine. This KEGG module is the most conserved one in the KEGG MODULE database and is found in almost all the completely sequenced genomes. The extensions are the pathways containing the reaction modules RM001, RM033, RM032, and RM002 for biosynthesis of branched-chain amino acids (left) and basic amino acids (bottom), and the pathways for biosynthesis of histidine and aromatic amino acids (top right). It is interesting to note that the so-called essential amino acids that cannot be synthesized in human and other organisms generally appear in these extensions. Furthermore, the bottom extension of basic amino acids appears to be most divergent containing multiple pathways for lysine biosynthesis and multiple gene sets for arginine biosynthesis.

Valine/isoleucine biosynthesis, pyruvate => valine / 2-oxobutanoate => isoleucine (module M00019, complete in this genome)
(1) Pyruvate => (S)-2-Acetolactate. (S)-2-Acetolactate + CO2 <=> 2 Pyruvate (R00226, EC 2.2.1.6). Catalysed by acetolactate synthase I/II/III large subunit: HV822_11895; acetolactate synthase I/III small subunit: ilvN (HV822_11900).
(2) (S)-2-Acetolactate <=> 3-Hydroxy-3-methyl-2-oxobutanoic acid (R05071, EC 1.1.1.86). Catalysed by ketol-acid reductoisomerase: ilvC (HV822_11905).
(3) 3-Hydroxy-3-methyl-2-oxobutanoic acid => (R)-2,3-Dihydroxy-3-methylbutanoate. (R)-2,3-Dihydroxy-3-methylbutanoate + NADP+ <=> 3-Hydroxy-3-methyl-2-oxobutanoic acid + NADPH + H+ (R04440, EC 1.1.1.86). Catalysed by ketol-acid reductoisomerase: ilvC.
  Alternative to steps 2-3: (S)-2-Acetolactate => (R)-2,3-Dihydroxy-3-methylbutanoate. (R)-2,3-Dihydroxy-3-methylbutanoate + NADP+ <=> (S)-2-Acetolactate + NADPH + H+ (R04439, EC 1.1.1.86). Catalysed by ketol-acid reductoisomerase: ilvC.
(4) (R)-2,3-Dihydroxy-3-methylbutanoate => 3-Methyl-2-oxobutanoic acid. (R)-2,3-Dihydroxy-3-methylbutanoate <=> 3-Methyl-2-oxobutanoic acid + H2O (R04441, EC 4.2.1.9). Catalysed by dihydroxy-acid dehydratase: ilvD (HV822_05660).
(5) 3-Methyl-2-oxobutanoic acid <=> L-Valine. L-Valine + 2-Oxoglutarate <=> 3-Methyl-2-oxobutanoic acid + L-Glutamate (R01214, EC 2.6.1.42). Catalysed by branched-chain amino acid aminotransferase: HV822_13655.
(6) New starting compound: 2-Oxobutanoate => (S)-2-Aceto-2-hydroxybutanoate. Pyruvate + 2-Oxobutanoate <=> (S)-2-Aceto-2-hydroxybutanoate + CO2 (R08648, EC 2.2.1.6). Catalysed by acetolactate synthase I/II/III large subunit: HV822_11895; acetolactate synthase I/III small subunit: ilvN.
(7) (S)-2-Aceto-2-hydroxybutanoate <=> (R)-3-Hydroxy-3-methyl-2-oxopentanoate (R05069, EC 1.1.1.86). Catalysed by ketol-acid reductoisomerase: ilvC.
(8) (R)-3-Hydroxy-3-methyl-2-oxopentanoate => (R)-2,3-Dihydroxy-3-methylpentanoate. (R)-2,3-Dihydroxy-3-methylpentanoate + NADP+ <=> (R)-3-Hydroxy-3-methyl-2-oxopentanoate + NADPH + H+ (R05068, EC 1.1.1.86). Catalysed by ketol-acid reductoisomerase: ilvC.
(9) (R)-2,3-Dihydroxy-3-methylpentanoate => (S)-3-Methyl-2-oxopentanoic acid. (R)-2,3-Dihydroxy-3-methylpentanoate <=> (S)-3-Methyl-2-oxopentanoic acid + H2O (R05070, EC 4.2.1.9). Catalysed by dihydroxy-acid dehydratase: ilvD.
(10) (S)-3-Methyl-2-oxopentanoic acid <=> L-Isoleucine. L-Isoleucine + 2-Oxoglutarate <=> (S)-3-Methyl-2-oxopentanoic acid + L-Glutamate (R02199, EC 2.6.1.42). Catalysed by branched-chain amino acid aminotransferase: HV822_13655.

Lysine biosynthesis, succinyl-DAP pathway, aspartate => lysine (module M00016, complete in this genome)
(1) L-Aspartate => 4-Phospho-L-aspartate. ATP + L-Aspartate <=> ADP + 4-Phospho-L-aspartate (R00480, EC 2.7.2.4). Catalysed by aspartate kinase: HV822_03065, HV822_14805.
(2) 4-Phospho-L-aspartate => L-Aspartate 4-semialdehyde. L-Aspartate 4-semialdehyde + Orthophosphate + NADP+ <=> 4-Phospho-L-aspartate + NADPH + H+ (R02291, EC 1.2.1.11). Catalysed by aspartate-semialdehyde dehydrogenase: asd (HV822_01770).
(3) L-Aspartate 4-semialdehyde => (2S,4S)-4-Hydroxy-2,3,4,5-tetrahydrodipicolinate. L-Aspartate 4-semialdehyde + Pyruvate <=> (2S,4S)-4-Hydroxy-2,3,4,5-tetrahydrodipicolinate + H2O (R10147, EC 4.3.3.7). Catalysed by 4-hydroxy-tetrahydrodipicolinate synthase: dapA (HV822_03675).
(4) (2S,4S)-4-Hydroxy-2,3,4,5-tetrahydrodipicolinate => 2,3,4,5-Tetrahydrodipicolinate. 2,3,4,5-Tetrahydrodipicolinate + NAD+ + H2O <=> (2S,4S)-4-Hydroxy-2,3,4,5-tetrahydrodipicolinate + NADH + H+ (R04198, EC 1.17.1.8). Catalysed by 4-hydroxy-tetrahydrodipicolinate reductase: dapB (HV822_11520). Alternatively: 2,3,4,5-Tetrahydrodipicolinate + NADP+ + H2O <=> (2S,4S)-4-Hydroxy-2,3,4,5-tetrahydrodipicolinate + NADPH + H+ (R04199, EC 1.17.1.8). Catalysed by 4-hydroxy-tetrahydrodipicolinate reductase: dapB.
(5) 2,3,4,5-Tetrahydrodipicolinate => N-Succinyl-2-L-amino-6-oxoheptanedioate. Succinyl-CoA + 2,3,4,5-Tetrahydrodipicolinate + H2O <=> CoA + N-Succinyl-2-L-amino-6-oxoheptanedioate (R04365, EC 2.3.1.117). Catalysed by 2,3,4,5-tetrahydropyridine-2,6-dicarboxylate N-succinyltransferase: dapD (HV822_13485).
(6) N-Succinyl-2-L-amino-6-oxoheptanedioate => N-Succinyl-LL-2,6-diaminoheptanedioate. N-Succinyl-LL-2,6-diaminoheptanedioate + 2-Oxoglutarate <=> N-Succinyl-2-L-amino-6-oxoheptanedioate + L-Glutamate (R04475, EC 2.6.1.17). Catalysed by N-succinyldiaminopimelate aminotransferase: dapC (HV822_13495).
(7) N-Succinyl-LL-2,6-diaminoheptanedioate => LL-2,6-Diaminoheptanedioate. N-Succinyl-LL-2,6-diaminoheptanedioate + H2O <=> Succinate + LL-2,6-Diaminoheptanedioate (R02734, EC 3.5.1.18). Catalysed by succinyl-diaminopimelate desuccinylase: dapE (HV822_13470).
(8) LL-2,6-Diaminoheptanedioate <=> meso-2,6-Diaminoheptanedioate (R02735, EC 5.1.1.7). Catalysed by diaminopimelate epimerase: dapF (HV822_10090).
(9) meso-2,6-Diaminoheptanedioate => L-Lysine. meso-2,6-Diaminoheptanedioate <=> L-Lysine + CO2 (R00451, EC 4.1.1.20). Catalysed by diaminopimelate decarboxylase: lysA (HV822_10095).

Histidine biosynthesis, PRPP => histidine (module M00026, complete in this genome)
(1) 5-Phospho-alpha-D-ribose 1-diphosphate => 1-(5-Phospho-D-ribosyl)-ATP. 1-(5-Phospho-D-ribosyl)-ATP + Diphosphate <=> ATP + 5-Phospho-alpha-D-ribose 1-diphosphate (R01071, EC 2.4.2.17). Catalysed by ATP phosphoribosyltransferase: hisG (HV822_12795); ATP phosphoribosyltransferase regulatory subunit: HV822_13955.
(2) 1-(5-Phospho-D-ribosyl)-ATP => Phosphoribosyl-AMP. 1-(5-Phospho-D-ribosyl)-ATP + H2O <=> Phosphoribosyl-AMP + Diphosphate (R04035, EC 3.6.1.31). Catalysed by phosphoribosyl-ATP pyrophosphohydrolase: HV822_07310.
(3) Phosphoribosyl-AMP => 5-(5-Phospho-D-ribosylaminoformimino)-1-(5-phosphoribosyl)-imidazole-4-carboxamide. Phosphoribosyl-AMP + H2O <=> 5-(5-Phospho-D-ribosylaminoformimino)-1-(5-phosphoribosyl)-imidazole-4-carboxamide (R04037, EC 3.5.4.19). Catalysed by phosphoribosyl-AMP cyclohydrolase: hisI (HV822_07305).
(4) 5-(5-Phospho-D-ribosylaminoformimino)-1-(5-phosphoribosyl)-imidazole-4-carboxamide <=> N-(5'-Phospho-D-1'-ribulosylformimino)-5-amino-1-(5''-phospho-D-ribosyl)-4-imidazolecarboxamide (R04640, EC 5.3.1.16). Catalysed by phosphoribosylformimino-5-aminoimidazole carboxamide ribotide isomerase: hisA (HV822_10520).
(5) N-(5'-Phospho-D-1'-ribulosylformimino)-5-amino-1-(5''-phospho-D-ribosyl)-4-imidazolecarboxamide => D-erythro-1-(Imidazol-4-yl)glycerol 3-phosphate. N-(5'-Phospho-D-1'-ribulosylformimino)-5-amino-1-(5''-phospho-D-ribosyl)-4-imidazolecarboxamide + L-Glutamine <=> D-erythro-1-(Imidazol-4-yl)glycerol 3-phosphate + 1-(5'-Phosphoribosyl)-5-amino-4-imidazolecarboxamide + L-Glutamate (R04558, EC 4.3.2.10). Catalysed by imidazole glycerol-phosphate synthase subunit HisF: hisF (HV822_10515); imidazole glycerol-phosphate synthase subunit HisH: hisH (HV822_10525).
(6) D-erythro-1-(Imidazol-4-yl)glycerol 3-phosphate => 3-(Imidazol-4-yl)-2-oxopropyl phosphate. D-erythro-1-(Imidazol-4-yl)glycerol 3-phosphate <=> 3-(Imidazol-4-yl)-2-oxopropyl phosphate + H2O (R03457, EC 4.2.1.19). Catalysed by imidazoleglycerol-phosphate dehydratase: hisB (HV822_10530).
(7) 3-(Imidazol-4-yl)-2-oxopropyl phosphate => L-Histidinol phosphate. L-Histidinol phosphate + 2-Oxoglutarate <=> 3-(Imidazol-4-yl)-2-oxopropyl phosphate + L-Glutamate (R03243, EC 2.6.1.9). Catalysed by histidinol-phosphate aminotransferase: hisC (HV822_02650), hisC (HV822_12805).
(8) L-Histidinol phosphate => L-Histidinol. L-Histidinol phosphate + H2O <=> L-Histidinol + Orthophosphate (R03013, EC 3.1.3.15). Catalysed by histidinol-phosphatase: HV822_05705.
(9) L-Histidinol => L-Histidinal. L-Histidinol + NAD+ <=> L-Histidinal + NADH + H+ (R03012, EC 1.1.1.23). Catalysed by histidinol dehydrogenase: hisD (HV822_12800).
(10) L-Histidinal => L-Histidine. L-Histidinal + H2O + NAD+ <=> L-Histidine + NADH + H+ (R01163, EC 1.1.1.23). Catalysed by histidinol dehydrogenase: hisD.

Shikimate pathway, phosphoenolpyruvate + erythrose-4P => chorismate (module M00022, complete in this genome)
(1) Phosphoenolpyruvate + D-Erythrose 4-phosphate => 2-Dehydro-3-deoxy-D-arabino-heptonate 7-phosphate. Phosphoenolpyruvate + D-Erythrose 4-phosphate + H2O <=> 2-Dehydro-3-deoxy-D-arabino-heptonate 7-phosphate + Orthophosphate (R01826, EC 2.5.1.54). Catalysed by 3-deoxy-7-phosphoheptulonate synthase: HV822_00905, HV822_15580.
(2) 2-Dehydro-3-deoxy-D-arabino-heptonate 7-phosphate => 3-Dehydroquinate. 2-Dehydro-3-deoxy-D-arabino-heptonate 7-phosphate <=> 3-Dehydroquinate + Orthophosphate (R03083, EC 4.2.3.4). Catalysed by 3-dehydroquinate synthase: aroB (HV822_10810).
(3) 3-Dehydroquinate => 3-Dehydroshikimate. 3-Dehydroquinate <=> 3-Dehydroshikimate + H2O (R03084, EC 4.2.1.10). Catalysed by 3-dehydroquinate dehydratase II: aroQ (HV822_14060).
(4) 3-Dehydroshikimate => Shikimate. Shikimate + NADP+ <=> 3-Dehydroshikimate + NADPH + H+ (R02413, EC 1.1.1.25). Catalysed by shikimate dehydrogenase: aroE (HV822_08430).
(5) Shikimate => Shikimate 3-phosphate. ATP + Shikimate <=> ADP + Shikimate 3-phosphate (R02412, EC 2.7.1.71). Catalysed by shikimate kinase: aroK (HV822_10805).
(6) Shikimate 3-phosphate => 5-O-(1-Carboxyvinyl)-3-phosphoshikimate. Phosphoenolpyruvate + Shikimate 3-phosphate <=> Orthophosphate + 5-O-(1-Carboxyvinyl)-3-phosphoshikimate (R03460, EC 2.5.1.19). Catalysed by cyclohexadieny/prephenate dehydrogenase / 3-phosphoshikimate 1-carboxyvinyltransferase: HV822_02645.
(7) 5-O-(1-Carboxyvinyl)-3-phosphoshikimate => Chorismate. 5-O-(1-Carboxyvinyl)-3-phosphoshikimate <=> Chorismate + Orthophosphate (R01714, EC 4.2.3.5). Catalysed by chorismate synthase: aroC (HV822_01830).

Tryptophan biosynthesis, chorismate => tryptophan (module M00023, complete in this genome)
(1) Chorismate => Anthranilate. Chorismate + Ammonia <=> Anthranilate + Pyruvate + H2O (R00985, EC 4.1.3.27). Catalysed by anthranilate synthase component I: trpE (HV822_11185); anthranilate synthase component II: HV822_11190. Alternatively: Chorismate + L-Glutamine <=> Anthranilate + Pyruvate + L-Glutamate (R00986, EC 4.1.3.27). Catalysed by anthranilate synthase component I: trpE; anthranilate synthase component II: HV822_11190.
(2) Anthranilate => N-(5-Phospho-D-ribosyl)anthranilate. N-(5-Phospho-D-ribosyl)anthranilate + Diphosphate <=> Anthranilate + 5-Phospho-alpha-D-ribose 1-diphosphate (R01073, EC 2.4.2.18). Catalysed by anthranilate phosphoribosyltransferase: trpD (HV822_11195).
(3) N-(5-Phospho-D-ribosyl)anthranilate <=> 1-(2-Carboxyphenylamino)-1-deoxy-D-ribulose 5-phosphate (R03509, EC 5.3.1.24). Catalysed by phosphoribosylanthranilate isomerase: HV822_01750.
(4) 1-(2-Carboxyphenylamino)-1-deoxy-D-ribulose 5-phosphate => Indoleglycerol phosphate. 1-(2-Carboxyphenylamino)-1-deoxy-D-ribulose 5-phosphate <=> Indoleglycerol phosphate + CO2 + H2O (R03508, EC 4.1.1.48). Catalysed by indole-3-glycerol phosphate synthase: trpC (HV822_11200).
(5) Indoleglycerol phosphate => L-Tryptophan. L-Serine + Indoleglycerol phosphate <=> L-Tryptophan + D-Glyceraldehyde 3-phosphate + H2O (R02722, EC 4.2.1.20). Catalysed by tryptophan synthase alpha chain: trpA (HV822_01740), trpA (HV822_08425); tryptophan synthase beta chain: trpB (HV822_01745), trpB (HV822_02075), trpB (HV822_08420).

Glycolysis, core module involving three-carbon compounds (module M00002, complete in this genome)
(1) Glycerone phosphate <=> D-Glyceraldehyde 3-phosphate. D-Glyceraldehyde 3-phosphate <=> Glycerone phosphate (R01015, EC 5.3.1.1). Catalysed by triosephosphate isomerase (TIM): tpiA (HV822_11575).
(2) D-Glyceraldehyde 3-phosphate <=> 3-Phospho-D-glyceroyl phosphate. D-Glyceraldehyde 3-phosphate + Orthophosphate + NAD+ <=> 3-Phospho-D-glyceroyl phosphate + NADH + H+ (R01061, EC 1.2.1.12). Catalysed by glyceraldehyde 3-phosphate dehydrogenase (phosphorylating): HV822_16025.
(3) 3-Phospho-D-glyceroyl phosphate <=> 3-Phospho-D-glycerate. ATP + 3-Phospho-D-glycerate <=> ADP + 3-Phospho-D-glyceroyl phosphate (R01512, EC 2.7.2.3). Catalysed by phosphoglycerate kinase: HV822_11320.
(4) 3-Phospho-D-glycerate <=> 2-Phospho-D-glycerate. 2-Phospho-D-glycerate <=> 3-Phospho-D-glycerate (R01518, EC 5.4.2.12). Catalysed by 2,3-bisphosphoglycerate-independent phosphoglycerate mutase: gpmI (HV822_10495).
(5) 2-Phospho-D-glycerate <=> Phosphoenolpyruvate. 2-Phospho-D-glycerate <=> Phosphoenolpyruvate + H2O (R00658, EC 4.2.1.11). Catalysed by enolase 1/2/3: eno (HV822_13610).
(6) Phosphoenolpyruvate => Pyruvate. ATP + Pyruvate <=> ADP + Phosphoenolpyruvate (R00200, EC 2.7.1.40). Catalysed by pyruvate kinase: pyk (HV822_15030).

Threonine biosynthesis, aspartate => homoserine => threonine (module M00018, complete in this genome)
(1) L-Aspartate => 4-Phospho-L-aspartate. Reaction R00480 (HV822_03065, HV822_14805), as in step 1 of module M00016.
(2) 4-Phospho-L-aspartate => L-Aspartate 4-semialdehyde. Reaction R02291 (asd), as in step 2 of module M00016.
(3) L-Aspartate 4-semialdehyde => L-Homoserine. L-Homoserine + NAD+ <=> L-Aspartate 4-semialdehyde + NADH + H+ (R01773, EC 1.1.1.3). Catalysed by homoserine dehydrogenase: HV822_13035. Alternatively: L-Homoserine + NADP+ <=> L-Aspartate 4-semialdehyde + NADPH + H+ (R01775, EC 1.1.1.3). Catalysed by homoserine dehydrogenase: HV822_13035.
(4) L-Homoserine => O-Phospho-L-homoserine. ATP + L-Homoserine <=> ADP + O-Phospho-L-homoserine (R01771, EC 2.7.1.39). Catalysed by phosphoserine / homoserine phosphotransferase: thrH (HV822_00880); homoserine kinase type II: HV822_07640.
(5) O-Phospho-L-homoserine => L-Threonine. O-Phospho-L-homoserine + H2O <=> L-Threonine + Orthophosphate (R01466, EC 4.2.3.1). Catalysed by threonine synthase: thrC (HV822_13040).

Pentose phosphate pathway, non-oxidative phase, fructose-6P => ribose-5P (module M00007, complete in this genome)
(1) D-Fructose 6-phosphate + D-Glyceraldehyde 3-phosphate <=> D-Erythrose 4-phosphate + D-Xylulose 5-phosphate (R01067, EC 2.2.1.1). Catalysed by transketolase: tkt (HV822_11310).
(2) D-Erythrose 4-phosphate + D-Fructose 6-phosphate <=> Sedoheptulose 7-phosphate + D-Glyceraldehyde 3-phosphate. Sedoheptulose 7-phosphate + D-Glyceraldehyde 3-phosphate <=> D-Erythrose 4-phosphate + D-Fructose 6-phosphate (R08575, EC 2.2.1.2). Catalysed by transaldolase: tal (HV822_16785).
(3) Sedoheptulose 7-phosphate + D-Glyceraldehyde 3-phosphate <=> D-Ribose 5-phosphate + D-Xylulose 5-phosphate (R01641, EC 2.2.1.1). Catalysed by transketolase: tkt.
(4) D-Xylulose 5-phosphate <=> D-Ribulose 5-phosphate. D-Ribulose 5-phosphate <=> D-Xylulose 5-phosphate (R01529, EC 5.1.3.1). Catalysed by ribulose-phosphate 3-epimerase: rpe (HV822_11175).
(5) D-Ribulose 5-phosphate <=> D-Ribose 5-phosphate. D-Ribose 5-phosphate <=> D-Ribulose 5-phosphate (R01056, EC 5.3.1.6). Catalysed by ribose 5-phosphate isomerase A: rpiA (HV822_05860).

Serine biosynthesis, glycerate-3P => serine (module M00020, complete in this genome)
(1) 3-Phospho-D-glycerate <=> 3-Phosphonooxypyruvate. 3-Phospho-D-glycerate + NAD+ <=> 3-Phosphonooxypyruvate + NADH + H+ (R01513, EC 1.1.1.95). Catalysed by D-3-phosphoglycerate dehydrogenase / 2-oxoglutarate reductase: serA (HV822_05880).
(2) 3-Phosphonooxypyruvate <=> O-Phospho-L-serine. O-Phospho-L-serine + 2-Oxoglutarate <=> 3-Phosphonooxypyruvate + L-Glutamate (R04173, EC 2.6.1.52). Catalysed by phosphoserine aminotransferase: serC (HV822_02660).
(3) O-Phospho-L-serine => L-Serine. O-Phospho-L-serine + H2O <=> L-Serine + Orthophosphate (R00582, EC 3.1.3.3). Catalysed by phosphoserine phosphatase: serB (HV822_13835); phosphoserine / homoserine phosphotransferase: thrH.

Phenylalanine biosynthesis, chorismate => phenylpyruvate => phenylalanine (module M00024, complete in this genome)
(1) Chorismate <=> Prephenate (R01715, EC 5.4.99.5). Catalysed by chorismate mutase / prephenate dehydratase: pheA (HV822_02655).
(2) Prephenate => Phenylpyruvate. Prephenate <=> Phenylpyruvate + H2O + CO2 (R01373, EC 4.2.1.51). Catalysed by chorismate mutase / prephenate dehydratase: pheA.
(3) Phenylpyruvate => L-Phenylalanine. L-Phenylalanine + 2-Oxoglutarate <=> Phenylpyruvate + L-Glutamate (R00694, EC 2.6.1.57, 2.6.1.9). Catalysed by histidinol-phosphate aminotransferase: hisC; aromatic-amino-acid transaminase: HV822_01445.

Tyrosine biosynthesis, chorismate => arogenate => tyrosine (module M00040, complete in this genome)
(1) Chorismate => Prephenate. Reaction R01715 (pheA), as in step 1 of module M00024.
(2) Prephenate => L-Arogenate. Oxaloacetate + L-Arogenate <=> L-Aspartate + Prephenate (R01731, EC 2.6.1.57). Catalysed by aromatic-amino-acid transaminase: HV822_01445.
(3) L-Arogenate => L-Tyrosine. L-Arogenate + NAD+ <=> L-Tyrosine + CO2 + NADH + H+ (R00732, EC 1.3.1.43). Catalysed by cyclohexadieny/prephenate dehydrogenase / 3-phosphoshikimate 1-carboxyvinyltransferase: HV822_02645.

Citrate cycle, first carbon oxidation, oxaloacetate => 2-oxoglutarate (module M00010, complete in this genome)
(1) Oxaloacetate + Acetyl-CoA => Citrate. Citrate + CoA <=> Acetyl-CoA + H2O + Oxaloacetate (R00351, EC 2.3.3.1, 2.3.3.5). Catalysed by citrate synthase: gltA (HV822_00025), gltA (HV822_00755); 2-methylcitrate synthase: prpC (HV822_16830).
(2) Citrate => Isocitrate. Citrate <=> cis-Aconitate + H2O (R01325, EC 4.2.1.3). Catalysed by aconitate hydratase 2 / 2-methylisocitrate dehydratase: acnB (HV822_00350); aconitate hydratase A / 2-methylisocitrate dehydratase: acnA (HV822_02410). Then: Isocitrate <=> cis-Aconitate + H2O (R01900, EC 4.2.1.3). Catalysed by aconitate hydratase 2 / 2-methylisocitrate dehydratase: acnB; aconitate hydratase A / 2-methylisocitrate dehydratase: acnA. Alternatively: Citrate <=> Isocitrate (R01324, EC 4.2.1.3). Catalysed by aconitate hydratase 2 / 2-methylisocitrate dehydratase: acnB; aconitate hydratase A / 2-methylisocitrate dehydratase: acnA.
(3) Isocitrate => 2-Oxoglutarate. Isocitrate + NADP+ <=> Oxalosuccinate + NADPH + H+ (R01899, EC 1.1.1.42). Catalysed by isocitrate dehydrogenase: icd (HV822_17415). Then: Oxalosuccinate <=> 2-Oxoglutarate + CO2 (R00268, EC 1.1.1.42). Catalysed by isocitrate dehydrogenase: icd. Alternatively: Isocitrate + NADP+ <=> 2-Oxoglutarate + CO2 + NADPH + H+ (R00267, EC 1.1.1.42). Catalysed by isocitrate dehydrogenase: icd.

Proline biosynthesis, glutamate => proline (module M00015, complete in this genome)
(1) L-Glutamate => L-Glutamyl 5-phosphate. ATP + L-Glutamate <=> ADP + L-Glutamyl 5-phosphate (R00239, EC 2.7.2.11). Catalysed by glutamate 5-kinase: proB (HV822_04620).
(2) L-Glutamyl 5-phosphate => L-Glutamate 5-semialdehyde. L-Glutamate 5-semialdehyde + Orthophosphate + NADP+ <=> L-Glutamyl 5-phosphate + NADPH + H+ (R03313, EC 1.2.1.41). Catalysed by glutamate-5-semialdehyde dehydrogenase: HV822_14145.
(3) L-Glutamate 5-semialdehyde => (S)-1-Pyrroline-5-carboxylate. L-Glutamate 5-semialdehyde <=> (S)-1-Pyrroline-5-carboxylate + H2O (R03314). Non-enzymatic.
(4) (S)-1-Pyrroline-5-carboxylate => L-Proline. L-Proline + NADP+ <=> (S)-1-Pyrroline-5-carboxylate + NADPH + H+ (R01251, EC 1.5.1.2). Catalysed by pyrroline-5-carboxylate reductase: proC (HV822_09645).

Arginine biosynthesis, ornithine => arginine (module M00844, complete in this genome)
(1) Carbamoyl phosphate + L-Ornithine => L-Citrulline. Carbamoyl phosphate + L-Ornithine <=> Orthophosphate + L-Citrulline (R01398, EC 2.1.3.3). Catalysed by ornithine carbamoyltransferase: argF (HV822_02555).
(2) L-Citrulline + L-Aspartate => N-(L-Arginino)succinate. ATP + L-Citrulline + L-Aspartate <=> AMP + Diphosphate + N-(L-Arginino)succinate (R01954, EC 6.3.4.5). Catalysed by argininosuccinate synthase: HV822_00570.
(3) N-(L-Arginino)succinate => L-Arginine + Fumarate. N-(L-Arginino)succinate <=> Fumarate + L-Arginine (R01086, EC 4.3.2.1). Catalysed by argininosuccinate lyase: argH (HV822_10360).

Cysteine biosynthesis, serine => cysteine (module M00021, complete in this genome)
(1) L-Serine => O-Acetyl-L-serine. L-Serine + Acetyl-CoA <=> O-Acetyl-L-serine + CoA (R00586, EC 2.3.1.30). Catalysed by serine O-acetyltransferase: cysE (HV822_05100).
(2) O-Acetyl-L-serine + Hydrogen sulfide => L-Cysteine. O-Acetyl-L-serine + Hydrogen sulfide <=> L-Cysteine + Acetate (R00897, EC 2.5.1.47). Catalysed by cysteine synthase: cysK (HV822_01595).

Methionine biosynthesis, aspartate => homoserine => methionine (module M00017, partly present)
(1) L-Aspartate => 4-Phospho-L-aspartate. Reaction R00480 (HV822_03065, HV822_14805), as in step 1 of module M00016.
(2) 4-Phospho-L-aspartate => L-Aspartate 4-semialdehyde. Reaction R02291 (asd), as in step 2 of module M00016.
(3) L-Aspartate 4-semialdehyde => L-Homoserine. Reaction R01773 (HV822_13035), as in step 3 of module M00018. Alternatively: Reaction R01775 (HV822_13035), as in step 3 of module M00018.
(4) L-Homoserine => O-Succinyl-L-homoserine. Succinyl-CoA + L-Homoserine <=> CoA + O-Succinyl-L-homoserine (R01777, EC 2.3.1.46). Catalysed by homoserine O-acetyltransferase/O-succinyltransferase: HV822_09635.
(5) O-Succinyl-L-homoserine => L-Cystathionine. Reaction R03260. No gene is listed for this step.
(6) From the product of step 3: L-Homoserine => O-Phospho-L-homoserine. Reaction R01771 (thrH, HV822_07640), as in step 4 of module M00018.
(7) O-Phospho-L-homoserine => L-Cystathionine. Reaction R13363. No gene is listed for this step.
(8) L-Cystathionine => L-Homocysteine. Reaction R01286. No gene is listed for this step.
(9) L-Homocysteine => L-Methionine. 5-Methyltetrahydrofolate + L-Homocysteine <=> Tetrahydrofolate + L-Methionine (R00946, EC 2.1.1.13). Catalysed by 5-methyltetrahydrofolate--homocysteine methyltransferase: metH (HV822_15920). Alternatively: 5-Methyltetrahydropteroyltri-L-glutamate + L-Homocysteine <=> Tetrahydropteroyltri-L-glutamate + L-Methionine (R04405, EC 2.1.1.14). Catalysed by 5-methyltetrahydropteroyltriglutamate--homocysteine methyltransferase: HV822_01985, metE (HV822_04910).

Arginine biosynthesis, glutamate => acetylcitrulline => arginine (module M00845, partly present)
(1) L-Glutamate => N-Acetyl-L-glutamate. Acetyl-CoA + L-Glutamate <=> CoA + N-Acetyl-L-glutamate (R00259, EC 2.3.1.1). Catalysed by glutamate N-acetyltransferase / amino-acid N-acetyltransferase: argJ (HV822_04695); amino-acid N-acetyltransferase: argA (HV822_05650).
(2) N-Acetyl-L-glutamate => N-Acetyl-L-glutamate 5-phosphate. ATP + N-Acetyl-L-glutamate <=> ADP + N-Acetyl-L-glutamate 5-phosphate (R02649, EC 2.7.2.8). Catalysed by acetylglutamate kinase: argB (HV822_09305).
(3) N-Acetyl-L-glutamate 5-phosphate => N-Acetyl-L-glutamate 5-semialdehyde. N-Acetyl-L-glutamate 5-semialdehyde + Orthophosphate + NADP+ <=> N-Acetyl-L-glutamate 5-phosphate + NADPH + H+ (R03443, EC 1.2.1.38). Catalysed by N-acetyl-gamma-glutamyl-phosphate reductase: argC (HV822_06630).
(4) N-Acetyl-L-glutamate 5-semialdehyde => N-Acetylornithine. Reaction R02283. No gene is listed for this step.
(5) N-Acetylornithine + Carbamoyl phosphate => N-Acetyl-L-citrulline. Reaction R07245. No gene is listed for this step.
(6) N-Acetyl-L-citrulline => L-Citrulline. N-Acetyl-L-citrulline + H2O <=> Acetate + L-Citrulline (R09107, EC 3.5.1.16). Catalysed by acetylornithine deacetylase: argE (HV822_05645).
(7) L-Citrulline + L-Aspartate => N-(L-Arginino)succinate. Reaction R01954 (HV822_00570), as in step 2 of module M00844.
(8) N-(L-Arginino)succinate => L-Arginine + Fumarate. Reaction R01086 (argH), as in step 3 of module M00844.

Ornithine biosynthesis, glutamate => ornithine (module M00028, partly present)
(1) L-Glutamate => N-Acetyl-L-glutamate. Reaction R00259 (argJ, argA), as in step 1 of module M00845.
(2) N-Acetyl-L-glutamate => N-Acetyl-L-glutamate 5-phosphate. Reaction R02649 (argB), as in step 2 of module M00845.
(3) N-Acetyl-L-glutamate 5-phosphate => N-Acetyl-L-glutamate 5-semialdehyde. Reaction R03443 (argC), as in step 3 of module M00845.
(4) N-Acetyl-L-glutamate 5-semialdehyde => N-Acetylornithine. Reaction R02283. No gene is listed for this step.
(5) N-Acetylornithine => L-Ornithine. N-Acetylornithine + H2O <=> Acetate + L-Ornithine (R00669, EC 3.5.1.16). Catalysed by acetylornithine deacetylase: argE. Alternatively: N-Acetylornithine + L-Glutamate <=> L-Ornithine + N-Acetyl-L-glutamate (R02282, EC 2.3.1.35). Catalysed by glutamate N-acetyltransferase / amino-acid N-acetyltransferase: argJ.

Tyrosine biosynthesis, chorismate => HPP => tyrosine (module M00025, partly present)
(1) Chorismate => Prephenate. Reaction R01715 (pheA), as in step 1 of module M00024.
(2) Prephenate => 3-(4-Hydroxyphenyl)pyruvate. Prephenate + NAD+ <=> 3-(4-Hydroxyphenyl)pyruvate + CO2 + NADH + H+ (R01728, EC 1.3.1.12). Catalysed by cyclohexadieny/prephenate dehydrogenase / 3-phosphoshikimate 1-carboxyvinyltransferase: HV822_02645.
(3) 3-(4-Hydroxyphenyl)pyruvate => L-Tyrosine. L-Tyrosine + 2-Oxoglutarate <=> 3-(4-Hydroxyphenyl)pyruvate + L-Glutamate (R00734, EC 2.6.1.57, 2.6.1.9). Catalysed by histidinol-phosphate aminotransferase: hisC; aromatic-amino-acid transaminase: HV822_01445.

Isoleucine biosynthesis, pyruvate => 2-oxobutanoate (module M00535, partly present)
(1) Pyruvate => (R)-2-Methylmalate. Reaction R07399. No gene is listed for this step.
(2) (R)-2-Methylmalate => 2-Methylmaleate. (R)-2-Methylmalate <=> 2-Methylmaleate + H2O (R03896, EC 4.2.1.35). Catalysed by 3-isopropylmalate/(R)-2-methylmalate dehydratase large subunit: leuC (HV822_01785); 3-isopropylmalate/(R)-2-methylmalate dehydratase small subunit: leuD (HV822_01780).
(3) 2-Methylmaleate => D-erythro-3-Methylmalate. 2-Methylmaleate + H2O <=> D-erythro-3-Methylmalate (R03898, EC 4.2.1.35). Catalysed by 3-isopropylmalate/(R)-2-methylmalate dehydratase large subunit: leuC; 3-isopropylmalate/(R)-2-methylmalate dehydratase small subunit: leuD.
(4) D-erythro-3-Methylmalate => 2-Oxobutanoate. 2-Oxobutanoate + CO2 + NADH + H+ <=> D-erythro-3-Methylmalate + NAD+ (R00994, EC 1.1.1.85). Catalysed by 3-isopropylmalate dehydrogenase: leuB (HV822_01775).

Formaldehyde assimilation, ribulose monophosphate pathway (module M00345, partly present)
(1) D-Ribulose 5-phosphate + Formaldehyde <=> D-arabino-Hex-3-ulose 6-phosphate. Reaction R05338. No gene is listed for this step.
(2) D-arabino-Hex-3-ulose 6-phosphate <=> D-Fructose 6-phosphate. Reaction R05339. No gene is listed for this step.
(3) D-Fructose 6-phosphate <=> D-Fructose 1,6-bisphosphate. ATP + D-Fructose 6-phosphate <=> ADP + D-Fructose 1,6-bisphosphate (R00756, EC 2.7.1.11). Catalysed by ATP-dependent phosphofructokinase / diphosphate-dependent phosphofructokinase: HV822_14110.
(4) D-Fructose 1,6-bisphosphate <=> D-Glyceraldehyde 3-phosphate. D-Fructose 1,6-bisphosphate <=> Glycerone phosphate + D-Glyceraldehyde 3-phosphate (R01068, EC 4.1.2.13). Catalysed by fructose-bisphosphate aldolase, class II: fba (HV822_11325).

Further reactions
  L-Threonine => 2-Oxobutanoate. L-Threonine <=> 2-Oxobutanoate + Ammonia (R00996, EC 4.3.1.19). Catalysed by threonine dehydratase: ilvA (HV822_05855), ilvA (HV822_08500).
  L-Methionine => S-Adenosyl-L-methionine. Orthophosphate + Diphosphate + S-Adenosyl-L-methionine <=> ATP + L-Methionine + H2O (R00177, EC 2.5.1.6). Catalysed by S-adenosylmethionine synthetase: metK (HV822_11300).
  Homoisocitrate => 2-Oxoadipate. Homoisocitrate + NAD+ <=> 2-Oxoadipate + CO2 + NADH + H+ (R01934, EC 1.1.1.87). Catalysed by homoisocitrate dehydrogenase: HV822_11970.
  L-Arogenate => L-Phenylalanine. L-Arogenate <=> L-Phenylalanine + H2O + CO2 (R00691, EC 4.2.1.51). Catalysed by chorismate mutase / prephenate dehydratase: pheA.
  D-Ribose 5-phosphate => 5-Phospho-alpha-D-ribose 1-diphosphate. ATP + D-Ribose 5-phosphate <=> AMP + 5-Phospho-alpha-D-ribose 1-diphosphate (R01049, EC 2.7.6.1). Catalysed by ribose-phosphate pyrophosphokinase: HV822_12175.
  L-Aspartate 4-semialdehyde => L-2,4-Diaminobutanoate. L-Glutamate + L-Aspartate 4-semialdehyde <=> 2-Oxoglutarate + L-2,4-Diaminobutanoate (R06977, EC 2.6.1.76). Catalysed by diaminobutyrate-2-oxoglutarate transaminase: ectB (HV822_14820).
  Pyruvate => Oxaloacetate. ATP + Pyruvate + HCO3- <=> ADP + Orthophosphate + Oxaloacetate (R00344, EC 6.4.1.1). Catalysed by pyruvate carboxylase subunit A: HV822_08765; pyruvate carboxylase subunit B: oadA (HV822_08760).
  3-Methyl-2-oxobutanoic acid => alpha-Isopropylmalate. alpha-Isopropylmalate + CoA <=> Acetyl-CoA + 3-Methyl-2-oxobutanoic acid + H2O (R01213, EC 2.3.3.13). Catalysed by 2-isopropylmalate synthase: leuA (HV822_05035), HV822_08965, HV822_11950.
  alpha-Isopropylmalate => (2R,3S)-3-Isopropylmalate. (2R,3S)-3-Isopropylmalate <=> alpha-Isopropylmalate (R10170, EC 4.2.1.33). Catalysed by 3-isopropylmalate/(R)-2-methylmalate dehydratase large subunit: leuC; 3-isopropylmalate/(R)-2-methylmalate dehydratase small subunit: leuD.
  (2R,3S)-3-Isopropylmalate => 4-Methyl-2-oxopentanoate. (2R,3S)-3-Isopropylmalate + NAD+ <=> 4-Methyl-2-oxopentanoate + CO2 + NADH + H+ (R10052, EC 1.1.1.85). Catalysed by 3-isopropylmalate dehydrogenase: leuB.
  L-Glutamate => L-Glutamine. ATP + L-Glutamate + Ammonia <=> ADP + Orthophosphate + L-Glutamine (R00253, EC 6.3.1.2). Catalysed by glutamine synthetase: HV822_06550, glnA (HV822_09815), HV822_10315, HV822_10325.
  L-Glutamine => L-Glutamate. 2 L-Glutamate + NADP+ <=> L-Glutamine + 2-Oxoglutarate + NADPH + H+ (R00114, EC 1.4.1.13). Catalysed by glutamate synthase (NADPH) large chain: gltB (HV822_10820); glutamate synthase (NADPH) small chain: HV822_10825.
  Glycine <=> L-Serine. 5,10-Methylenetetrahydrofolate + Glycine + H2O <=> Tetrahydrofolate + L-Serine (R00945, EC 2.1.2.1). Catalysed by glycine hydroxymethyltransferase: HV822_04420.
  L-Serine => Pyruvate. L-Serine <=> Pyruvate + Ammonia (R00220, EC 4.3.1.19). Catalysed by threonine dehydratase: ilvA.
  2-Oxoglutarate <=> L-Glutamate. L-Alanine + 2-Oxoglutarate <=> Pyruvate + L-Glutamate (R00258, EC 2.6.1.2). Catalysed by alanine-synthesizing transaminase: HV822_16655.
  (S)-1-Pyrroline-5-carboxylate => L-Proline. L-Proline + NAD+ <=> (S)-1-Pyrroline-5-carboxylate + NADH + H+ (R01248, EC 1.5.1.2). Catalysed by pyrroline-5-carboxylate reductase: proC.
  O-Phospho-L-serine => L-Cysteine. O-Phospho-L-serine + Hydrogen sulfide <=> L-Cysteine + Orthophosphate (R07274, EC 2.5.1.47). Catalysed by cysteine synthase: cysK.
  O-Acetyl-L-serine => S-Sulfo-L-cysteine. O-Acetyl-L-serine + Thiosulfate <=> S-Sulfo-L-cysteine + Acetate (R03132, EC 2.5.1.144). Catalysed by S-sulfo-L-cysteine synthase (O-acetyl-L-serine-dependent): cysM (HV822_13365).
  L-Histidinol => L-Histidine. L-Histidinol + 2 NAD+ + H2O <=> L-Histidine + 2 NADH + 2 H+ (R01158, EC 1.1.1.23). Catalysed by histidinol dehydrogenase: hisD.
  L-Leucine <=> 4-Methyl-2-oxopentanoate. L-Leucine + 2-Oxoglutarate <=> 4-Methyl-2-oxopentanoate + L-Glutamate (R01090, EC 2.6.1.42). Catalysed by branched-chain amino acid aminotransferase: HV822_13655.

Modules complete in this genome
  Valine/isoleucine biosynthesis, pyruvate => valine / 2-oxobutanoate => isoleucine (M00019)
  Serine biosynthesis, glycerate-3P => serine (M00020)
  Cysteine biosynthesis, serine => cysteine (M00021)
  Shikimate pathway, phosphoenolpyruvate + erythrose-4P => chorismate (M00022)
  Tryptophan biosynthesis, chorismate => tryptophan (M00023)
  Phenylalanine biosynthesis, chorismate => phenylpyruvate => phenylalanine (M00024)
  Histidine biosynthesis, PRPP => histidine (M00026)
  Ectoine biosynthesis, aspartate => ectoine (M00033)
  Tyrosine biosynthesis, chorismate => arogenate => tyrosine (M00040)
  Citrate cycle, first carbon oxidation, oxaloacetate => 2-oxoglutarate (M00010)
  Glycolysis, core module involving three-carbon compounds (M00002)
  PRPP biosynthesis, ribose-5P => PRPP (M00005)
  Pentose phosphate pathway, non-oxidative phase, fructose-6P => ribose-5P (M00007)
  Proline biosynthesis, glutamate => proline (M00015)
  Lysine biosynthesis, succinyl-DAP pathway, aspartate => lysine (M00016)
  Threonine biosynthesis, aspartate => homoserine => threonine (M00018)
  Isoleucine biosynthesis, threonine => 2-oxobutanoate => isoleucine (M00570)
  Leucine biosynthesis, 2-oxoisovalerate => 2-oxoisocaproate (M00432)
  Arginine biosynthesis, ornithine => arginine (M00844)
